One subsystem of Path2Models BMID000000142485, a genome-scale metabolic model of Mycoplasma mycoides subsp. mycoides SC (strain Gladysdale): 10 reactions and 6 genes.
The model assigns no subsystems; reactions are grouped by the KEGG pathway of their KEGG reaction, so a group may be only a fragment of its pathway. Arrows are two-way because the pipeline did not curate directions.

1. Nicotinamide amidohydrolase, EC 3.5.1.19
   H2O + nicotinamide <=> NH4(+) + nicotinate  (intracellular)
   Genes: MMS_A1116
   KEGG R01268

2. Nicotinate D-ribonucleoside:orthophosphate ribosyltransferase, EC 2.4.2.1
   H(+) + nicotinate + alpha-D-ribose 1-phosphate(2-) <=> beta-D-ribosylnicotinate + phosphate  (intracellular)
   Genes: MMS_A0917
   KEGG R02295

3. Nicotinate D-ribonucleotide:diphosphate phosphoribosyltransferase, EC 2.4.2.11
   H(+) + nicotinate + 5-phosphoribosyl diphosphate <=> diphosphate(3-) + nicotinate beta-D-ribonucleotide  (intracellular)
   Genes: MMS_A0751
   KEGG R01724

4. ATP:nicotinamide-nucleotide adenylyltransferase, EC 2.7.7.1, 2.7.7.18
   H(+) + nicotinate beta-D-ribonucleotide + ATP <=> diphosphate(3-) + deamido-NAD(2-)  (intracellular)
   Genes: MMS_A0493
   KEGG R03005

5. deamido-NAD+:ammonia ligase (AMP-forming), EC 6.3.1.5, 6.3.5.1
   H(+) + diphosphate(3-) + AMP + NAD(+) <=> NH4(+) + ATP + deamido-NAD(2-)  (intracellular)
   Genes: MMS_A0491
   KEGG R00189

6. Deamido-NAD+:L-glutamine amido-ligase (AMP-forming), EC 6.3.1.5, 6.3.5.1
   H2O + ATP + deamido-NAD(2-) + L-glutamine zwitterion <=> H(+) + diphosphate(3-) + AMP + NAD(+) + L-glutamate  (intracellular)
   Genes: MMS_A0491
   KEGG R00257

7. ATP:nicotinamide-nucleotide adenylyltransferase, EC 2.7.7.1, 2.7.7.18
   H(+) + ATP + beta-nicotinamide D-ribonucleotide <=> diphosphate(3-) + NAD(+)  (intracellular)
   Genes: MMS_A0493
   KEGG R00137

8. ATP:NAD+ 2'-phosphotransferase, EC 2.7.1.23
   H(+) + NADP(+) + ADP <=> ATP + NAD(+)  (intracellular)
   Genes: MMS_A0332
   KEGG R00104

9. NADPH:NAD+ oxidoreductase, EC 1.6.1.1, 1.6.1.2
   NADPH + NAD(+) <=> NADH(2-) + NADP(+)  (intracellular)
   Genes: MMS_A0332
   KEGG R00112

10. N-Ribosylnicotinamide:orthophosphate ribosyltransferase, EC 2.4.2.1
   H(+) + nicotinamide + alpha-D-ribose 1-phosphate(2-) <=> beta-nicotinamide D-riboside + phosphate  (intracellular)
   Genes: MMS_A0917
   KEGG R02294

Genes: MMS_A0917, MMS_A0493, MMS_A0491, MMS_A0751, MMS_A1116, MMS_A0332

Subsystem: Nicotinate and nicotinamide metabolism